AGORA2 Helicobacter pylori GAM252T: Pyruvate metabolism
Organism: Helicobacter pylori GAM252T
9 reactions and 19 genes.
Reactions are grouped by the subsystem they have in other AGORA2 strains.

1. aldehyde dehydrogenase (aminoacetaldehyde, nad[c]), EC 1.2.1.3
   Aminoacetaldehyde + H2O + NAD+ <=> Glycine + 2 H+ + NADH  (cytoplasm)
   Genes: WP_001950236.1

2. Acetyl-CoA:carbon-dioxide ligase (ADP-forming), EC 6.4.1.2
   Acetyl-CoA + Carboxybiotin-carboxyl-carrier protein => Holocarboxylase (biotin covalent bound to Lys residue of apoC) + Malonyl-CoA  (cytoplasm)
   Genes: HMPREF1414_RS04335 and HMPREF1414_RS09880

3. acetate kinase, EC 2.7.2.1
   Acetate + ATP <=> Acetyl phosphate + ADP  (cytoplasm)
   Genes: HMPREF1414_RS07895 or WP_025448430.1

4. phosphotransacetylase, EC 2.3.1.8
   Acetyl-CoA + phosphate <=> Acetyl phosphate + CoA  (cytoplasm)
   Genes: WP_025448429.1 or HMPREF1414_RS07890

5. Acyl-CoA hydrolase
   Acyl coenzyme A + H2O <=> R total + CoA + 2 H+  (cytoplasm)
   Genes: HMPREF1414_RS02585

6. (R)-Acetoin racemase
   (R)-Acetoin <=> (S)-Acetoin  (cytoplasm)
   Genes: WP_025448451.1 or HMPREF1414_RS04015

7. (S)-alpha-hydroxyglutarate dehydrogenase
   NAD+ + (S)-2-Hydroxyglutarate <=> 2-Oxoglutarate + H+ + NADH  (cytoplasm)
   Genes: HMPREF1414_RS08550 or WP_000285060.1

8. alcohol dehydrogenase (glycerol), EC 1.1.1.1
   D-Glyceraldehyde + H+ + NADH <=> Glycerol + NAD+  (cytoplasm)
   Genes: HMPREF1414_RS03960 or WP_025448456.1 or HMPREF1414_RS08020

9. Pyruvate-flavodoxin oxidoreductase (EC 1.2.7.-), EC 1.2.7.1
   Acetyl-CoA + CO2 + Reduced ferredoxin <=> CoA + Oxidized ferredoxin + H+ + Pyruvate  (cytoplasm)
   Genes: HMPREF1414_RS02505 or HMPREF1414_RS02520 or HMPREF1414_RS02515 or HMPREF1414_RS02510